A KEGG organism pathway
Organism: Cobetia sp. UIB-001 (Prokaryotes > Bacteria > other Gammaproteobacteria > Cobetia)
The steps and any description are KEGG's general ones. This genome's genes are matched to them by orthology.
Only part of this genome's gene assignments is listed here. (part 2 of 2)

Further reactions:
  Malonyl-[acp] methyl ester <=> 3-Ketoglutaryl-[acp] methyl ester. Malonyl-[acp] methyl ester + Malonyl-[acyl-carrier protein] <=> 3-Ketoglutaryl-[acp] methyl ester + CO2 + Acyl-carrier protein (R10115, EC 2.3.1.179, 2.3.1.41). Catalysed by 3-oxoacyl-[acyl-carrier-protein] synthase I: fabB; 3-oxoacyl-[acyl-carrier-protein] synthase II: fabF.
  Glutaryl-[acp] methyl ester <=> 3-Ketopimeloyl-[acp] methyl ester. Glutaryl-[acp] methyl ester + Malonyl-[acyl-carrier protein] <=> 3-Ketopimeloyl-[acp] methyl ester + CO2 + Acyl-carrier protein (R10119, EC 2.3.1.179, 2.3.1.41). Catalysed by 3-oxoacyl-[acyl-carrier-protein] synthase I: fabB; 3-oxoacyl-[acyl-carrier-protein] synthase II: fabF.
  GTP <=> 2,5-Diamino-6-(5-phospho-D-ribosylamino)pyrimidin-4(3H)-one. GTP + 4 H2O <=> Formate + 2,5-Diamino-6-(5-phospho-D-ribosylamino)pyrimidin-4(3H)-one + 2 Orthophosphate (R00425, EC 3.5.4.25). Catalysed by GTP cyclohydrolase II: ribA (HA399_00270); 3,4-dihydroxy 2-butanone 4-phosphate synthase / GTP cyclohydrolase II: ribB (HA399_12805).
  D-Ribulose 5-phosphate <=> L-3,4-Dihydroxybutan-2-one 4-phosphate. D-Ribulose 5-phosphate <=> L-3,4-Dihydroxybutan-2-one 4-phosphate + Formate (R07281, EC 4.1.99.12). Catalysed by 3,4-dihydroxy 2-butanone 4-phosphate synthase / GTP cyclohydrolase II: ribB.
  5-Amino-6-(1-D-ribitylamino)uracil + L-3,4-Dihydroxybutan-2-one 4-phosphate <=> 6,7-Dimethyl-8-(D-ribityl)lumazine. 5-Amino-6-(1-D-ribitylamino)uracil + L-3,4-Dihydroxybutan-2-one 4-phosphate <=> 6,7-Dimethyl-8-(D-ribityl)lumazine + 2 H2O + Orthophosphate (R04457, EC 2.5.1.78). Catalysed by 6,7-dimethyl-8-ribityllumazine synthase: ribE (HA399_12800).
  Thiamin monophosphate <=> Thiamin diphosphate. ATP + Thiamin monophosphate <=> ADP + Thiamin diphosphate (R00617, EC 2.7.4.16). Catalysed by thiamine-monophosphate kinase: thiL (HA399_12790).
  L-Aspartate <=> 4-Phospho-L-aspartate. ATP + L-Aspartate <=> ADP + 4-Phospho-L-aspartate (R00480, EC 2.7.2.4). Catalysed by aspartate kinase: HA399_15280.
  (2S,4S)-4-Hydroxy-2,3,4,5-tetrahydrodipicolinate <=> 2,3,4,5-Tetrahydrodipicolinate. 2,3,4,5-Tetrahydrodipicolinate + NAD+ + H2O <=> (2S,4S)-4-Hydroxy-2,3,4,5-tetrahydrodipicolinate + NADH + H+ (R04198, EC 1.17.1.8). Catalysed by 4-hydroxy-tetrahydrodipicolinate reductase: dapB (HA399_00675).
  (2S,4S)-4-Hydroxy-2,3,4,5-tetrahydrodipicolinate <=> 2,3,4,5-Tetrahydrodipicolinate. 2,3,4,5-Tetrahydrodipicolinate + NADP+ + H2O <=> (2S,4S)-4-Hydroxy-2,3,4,5-tetrahydrodipicolinate + NADPH + H+ (R04199, EC 1.17.1.8). Catalysed by 4-hydroxy-tetrahydrodipicolinate reductase: dapB.
  LL-2,6-Diaminoheptanedioate <=> meso-2,6-Diaminoheptanedioate (R02735, EC 5.1.1.7). Catalysed by diaminopimelate epimerase: dapF (HA399_00550).
  D-Xylulose <=> D-Xylulose 5-phosphate. ATP + D-Xylulose <=> ADP + D-Xylulose 5-phosphate (R01639, EC 2.7.1.17). Catalysed by xylulokinase: xylB (HA399_05775).
  2,3,4,5-Tetrahydrodipicolinate <=> N-Succinyl-2-L-amino-6-oxoheptanedioate. Succinyl-CoA + 2,3,4,5-Tetrahydrodipicolinate + H2O <=> CoA + N-Succinyl-2-L-amino-6-oxoheptanedioate (R04365, EC 2.3.1.117). Catalysed by 2,3,4,5-tetrahydropyridine-2,6-dicarboxylate N-succinyltransferase: dapD (HA399_15635).
  3-Oxoadipyl-CoA <=> Succinyl-CoA. Succinyl-CoA + Acetyl-CoA <=> CoA + 3-Oxoadipyl-CoA (R00829, EC 2.3.1.16). Catalysed by acetyl-CoA acyltransferase: fadA.
  Oxaloacetate + Propanoyl-CoA <=> 2-Methylcitrate. 2-Methylcitrate + CoA <=> Propanoyl-CoA + Oxaloacetate + H2O (R00931, EC 2.3.3.5). Catalysed by 2-methylcitrate synthase: prpC.
  2-Methylcitrate <=> 2-Methyl-trans-aconitate. 2-Methylcitrate <=> 2-Methyl-trans-aconitate + H2O (R11263, EC 4.2.1.117). Catalysed by 2-methylcitrate dehydratase (2-methyl-trans-aconitate forming): acnD (HA399_02845).
  (Z)-But-2-ene-1,2,3-tricarboxylate <=> (2S,3R)-3-Hydroxybutane-1,2,3-tricarboxylate. (2S,3R)-3-Hydroxybutane-1,2,3-tricarboxylate <=> (Z)-But-2-ene-1,2,3-tricarboxylate + H2O (R04425, EC 4.2.1.99). Catalysed by aconitate hydratase 2 / 2-methylisocitrate dehydratase: acnB.
  (2S,3R)-3-Hydroxybutane-1,2,3-tricarboxylate <=> Succinate. (2S,3R)-3-Hydroxybutane-1,2,3-tricarboxylate <=> Pyruvate + Succinate (R00409, EC 4.1.3.30). Catalysed by isocitrate/methylisocitrate lyase: aceA (HA399_13565); methylisocitrate lyase: prpB (HA399_02835).
  2-C-Methyl-D-erythritol 2,4-cyclodiphosphate <=> 1-Hydroxy-2-methyl-2-butenyl 4-diphosphate. 2-C-Methyl-D-erythritol 2,4-cyclodiphosphate + 2 Reduced ferredoxin <=> 1-Hydroxy-2-methyl-2-butenyl 4-diphosphate + H2O + 2 Oxidized ferredoxin (R08689, EC 1.17.7.1). Catalysed by (E)-4-hydroxy-3-methylbut-2-enyl-diphosphate synthase: ispG (HA399_14515).
  2-C-Methyl-D-erythritol 2,4-cyclodiphosphate <=> 1-Hydroxy-2-methyl-2-butenyl 4-diphosphate. 1-Hydroxy-2-methyl-2-butenyl 4-diphosphate + H2O + Oxidized flavodoxin <=> 2-C-Methyl-D-erythritol 2,4-cyclodiphosphate + Reduced flavodoxin (R10859, EC 1.17.7.3). Catalysed by (E)-4-hydroxy-3-methylbut-2-enyl-diphosphate synthase: ispG.
  N-Acetyl-L-glutamate <=> N-Acetyl-L-glutamate 5-phosphate. ATP + N-Acetyl-L-glutamate <=> ADP + N-Acetyl-L-glutamate 5-phosphate (R02649, EC 2.7.2.8). Catalysed by acetylglutamate kinase: argB (HA399_15750).
  Anthraniloyl-CoA <=> 2-Methylquinolin-4-ol. Anthraniloyl-CoA + 2 Malonyl-CoA <=> 2-Methylquinolin-4-ol + 3 CO2 + 3 CoA (R12049, EC 2.3.1.-). Catalysed by acyl carrier protein: acpP (HA399_04485).
  7-Carboxy-7-carbaguanine <=> 7-Cyano-7-carbaguanine. 2 ATP + Ammonia + 7-Carboxy-7-carbaguanine <=> 2 AMP + 2 Diphosphate + 7-Cyano-7-carbaguanine (R09978, EC 6.3.4.20). Catalysed by 7-cyano-7-deazaguanine synthase: queC (HA399_12185).
  2-Dehydro-3-deoxy-D-arabino-heptonate 7-phosphate <=> 3-Dehydroquinate. 2-Dehydro-3-deoxy-D-arabino-heptonate 7-phosphate <=> 3-Dehydroquinate + Orthophosphate (R03083, EC 4.2.3.4). Catalysed by 3-dehydroquinate synthase: aroB (HA399_15340).
  10-Formyltetrahydrofolate <=> 5,10-Methenyltetrahydrofolate. 5,10-Methenyltetrahydrofolate + H2O <=> 10-Formyltetrahydrofolate + H+ (R01655, EC 3.5.4.9). Catalysed by methylenetetrahydrofolate dehydrogenase (NADP+) / methenyltetrahydrofolate cyclohydrolase: folD (HA399_12275).
  5,10-Methenyltetrahydrofolate <=> 5,10-Methylenetetrahydrofolate. 5,10-Methylenetetrahydrofolate + NADP+ <=> 5,10-Methenyltetrahydrofolate + NADPH (R01220, EC 1.5.1.5). Catalysed by methylenetetrahydrofolate dehydrogenase (NADP+) / methenyltetrahydrofolate cyclohydrolase: folD.
  D-Galactonate <=> 2-Dehydro-3-deoxy-D-galactonate. D-Galactonate <=> 2-Dehydro-3-deoxy-D-galactonate + H2O (R03033, EC 4.2.1.6). Catalysed by galactonate dehydratase: dgoD (HA399_08725).
  Orotate + 5-Phospho-alpha-D-ribose 1-diphosphate <=> Orotidine 5'-phosphate. Orotidine 5'-phosphate + Diphosphate <=> Orotate + 5-Phospho-alpha-D-ribose 1-diphosphate (R01870, EC 2.4.2.10). Catalysed by orotate phosphoribosyltransferase: pyrE (HA399_16955).
  Isocitrate <=> Glyoxylate. Isocitrate <=> Succinate + Glyoxylate (R00479, EC 4.1.3.1). Catalysed by isocitrate/methylisocitrate lyase: aceA.
  S-Adenosyl-L-homocysteine <=> S-Ribosyl-L-homocysteine. S-Adenosyl-L-homocysteine + H2O <=> S-Ribosyl-L-homocysteine + Adenine (R00194, EC 3.2.2.9). Catalysed by adenosylhomocysteine nucleosidase: mtnN.
  dUTP <=> dUMP. dUTP + H2O <=> dUMP + Diphosphate (R02100, EC 3.6.1.23). Catalysed by dUTP diphosphatase: dut (HA399_15740).
  dTDP <=> dTTP. ATP + dTDP <=> ADP + dTTP (R02093, EC 2.7.4.6). Catalysed by nucleoside-diphosphate kinase: ndk.
  4-Maleylacetoacetate <=> 4-Fumarylacetoacetate (R03181, EC 5.2.1.2). Catalysed by maleylacetoacetate isomerase: maiA (HA399_09665).
  N,N-Dimethylglycine <=> Sarcosine. N,N-Dimethylglycine + 2 Oxidized ferredoxin + H2O <=> Sarcosine + Formaldehyde + 2 Reduced ferredoxin + 2 H+ (R13028, EC 1.5.7.3). Catalysed by N,N-dimethylglycine/sarcosine dehydrogenase: dgcA (HA399_02140).
  Sarcosine <=> Glycine. Sarcosine + 2 Oxidized ferredoxin + H2O <=> Glycine + Formaldehyde + 2 Reduced ferredoxin + 2 H+ (R13029, EC 1.5.7.3). Catalysed by N,N-dimethylglycine/sarcosine dehydrogenase: dgcA.
  GDP-mannose <=> GDP-4-dehydro-6-deoxy-D-mannose. GDP-mannose <=> GDP-4-dehydro-6-deoxy-D-mannose + H2O (R00888, EC 4.2.1.47). Catalysed by GDPmannose 4,6-dehydratase: gmd (HA399_10735).
  Sulfate <=> Adenylyl sulfate. ATP + Sulfate <=> Diphosphate + Adenylyl sulfate (R00529, EC 2.7.7.4). Catalysed by sulfate adenylyltransferase subunit 2: cysD (HA399_05250), cysD (HA399_10620), cysD (HA399_10690).
  (R)-2-Methylmalate <=> 2-Methylmaleate. (R)-2-Methylmalate <=> 2-Methylmaleate + H2O (R03896, EC 4.2.1.35). Catalysed by 3-isopropylmalate/(R)-2-methylmalate dehydratase small subunit: leuD (HA399_05080).
  2-Methylmaleate <=> D-erythro-3-Methylmalate. 2-Methylmaleate + H2O <=> D-erythro-3-Methylmalate (R03898, EC 4.2.1.35). Catalysed by 3-isopropylmalate/(R)-2-methylmalate dehydratase small subunit: leuD.
  D-erythro-3-Methylmalate <=> 2-Oxobutanoate. 2-Oxobutanoate + CO2 + NADH + H+ <=> D-erythro-3-Methylmalate + NAD+ (R00994, EC 1.1.1.85). Catalysed by 3-isopropylmalate dehydrogenase: leuB (HA399_05085).
  [Protein]-S8-aminomethyldihydrolipoyllysine + Tetrahydrofolate <=> Dihydrolipoylprotein + 5,10-Methylenetetrahydrofolate + Ammonia (R04125, EC 2.1.2.10). Catalysed by glycine cleavage system T protein (aminomethyltransferase): gcvT.
  UDP-alpha-D-galactose <=> UDP-glucose. UDP-glucose <=> UDP-alpha-D-galactose (R00291, EC 5.1.3.2). Catalysed by UDP-glucose 4-epimerase: galE (HA399_12070).
  O-Phospho-L-serine <=> L-Serine. O-Phospho-L-serine + H2O <=> L-Serine + Orthophosphate (R00582, EC 3.1.3.3). Catalysed by phosphoserine phosphatase: serB (HA399_05300).
  alpha-Isopropylmalate <=> 2-Isopropylmaleate + H2O (R03968, EC 4.2.1.33). Catalysed by 3-isopropylmalate/(R)-2-methylmalate dehydratase small subunit: leuD.
  (2R,3S)-3-Isopropylmalate <=> 2-Isopropylmaleate + H2O (R04001, EC 4.2.1.33). Catalysed by 3-isopropylmalate/(R)-2-methylmalate dehydratase small subunit: leuD.
  (2R,3S)-3-Isopropylmalate <=> (2S)-2-Isopropyl-3-oxosuccinate. (2R,3S)-3-Isopropylmalate + NAD+ <=> (2S)-2-Isopropyl-3-oxosuccinate + NADH + H+ (R04426, EC 1.1.1.85). Catalysed by 3-isopropylmalate dehydrogenase: leuB.
  Malonyl-[acyl-carrier protein] + Hexadecanoyl-[acp] <=> 3-Oxostearoyl-[acp]. Hexadecanoyl-[acp] + Malonyl-[acyl-carrier protein] <=> 3-Oxostearoyl-[acp] + Acyl-carrier protein + CO2 (R07762, EC 2.3.1.179, 2.3.1.41). Catalysed by 3-oxoacyl-[acyl-carrier-protein] synthase I: fabB; 3-oxoacyl-[acyl-carrier-protein] synthase II: fabF.
  Pantetheine 4'-phosphate <=> Dephospho-CoA. Dephospho-CoA + H2O <=> Pantetheine 4'-phosphate + AMP (R03036, EC 3.6.1.9). Catalysed by nucleoside triphosphate diphosphatase: mazG (HA399_04695).
  Propanoyl-CoA <=> 2-Methylacetoacetyl-CoA. Propanoyl-CoA + Acetyl-CoA <=> CoA + 2-Methylacetoacetyl-CoA (R00927, EC 2.3.1.16). Catalysed by acetyl-CoA acyltransferase: fadA.
  L-Glutamate <=> L-Glutamine. L-Glutamine + H2O <=> L-Glutamate + Ammonia (R00256, EC 6.3.5.5). Catalysed by carbamoyl-phosphate synthase large subunit: carB; carbamoyl-phosphate synthase small subunit: carA.
  2-Oxoglutarate <=> L-Glutamate. 2 L-Glutamate + NADP+ <=> L-Glutamine + 2-Oxoglutarate + NADPH + H+ (R00114, EC 1.4.1.13). Catalysed by glutamate synthase (NADPH) large chain: gltB.
  L-Glutamate <=> (S)-1-Pyrroline-5-carboxylate. (S)-1-Pyrroline-5-carboxylate + NAD+ + 2 H2O <=> L-Glutamate + NADH + H+ (R00707, EC 1.2.1.88). Catalysed by RHH-type transcriptional regulator, proline utilization regulon repressor / proline dehydrogenase / delta 1-pyrroline-5-carboxylate dehydrogenase: putA.
  L-erythro-4-Hydroxyglutamate <=> L-1-Pyrroline-3-hydroxy-5-carboxylate. L-1-Pyrroline-3-hydroxy-5-carboxylate + NAD+ + 2 H2O <=> L-erythro-4-Hydroxyglutamate + NADH + H+ (R04444, EC 1.2.1.88). Catalysed by RHH-type transcriptional regulator, proline utilization regulon repressor / proline dehydrogenase / delta 1-pyrroline-5-carboxylate dehydrogenase: putA.
  L-erythro-4-Hydroxyglutamate <=> L-1-Pyrroline-3-hydroxy-5-carboxylate. L-1-Pyrroline-3-hydroxy-5-carboxylate + NADP+ + 2 H2O <=> L-erythro-4-Hydroxyglutamate + NADPH + H+ (R04445, EC 1.2.1.88). Catalysed by RHH-type transcriptional regulator, proline utilization regulon repressor / proline dehydrogenase / delta 1-pyrroline-5-carboxylate dehydrogenase: putA.
  L-erythro-4-Hydroxyglutamate <=> L-4-Hydroxyglutamate semialdehyde. L-erythro-4-Hydroxyglutamate + NADH + H+ <=> L-4-Hydroxyglutamate semialdehyde + NAD+ + H2O (R05051, EC 1.2.1.88). Catalysed by RHH-type transcriptional regulator, proline utilization regulon repressor / proline dehydrogenase / delta 1-pyrroline-5-carboxylate dehydrogenase: putA.
  Glyoxylate <=> Glycolate. Glycolate + Acceptor <=> Glyoxylate + Reduced acceptor (R00476, EC 1.1.99.14). Catalysed by glycolate dehydrogenase FAD-linked subunit: glcD.
  L-Aspartate <=> D-Aspartate (R00491, EC 5.1.1.13). Catalysed by aspartate racemase: HA399_06195.
  Pyruvate <=> Acetyl-CoA. Pyruvate + CoA + NAD+ <=> Acetyl-CoA + CO2 + NADH + H+ (R00209, EC 1.2.1.104). Catalysed by pyruvate dehydrogenase E1 component: aceE (HA399_14745).
  Sulfoacetaldehyde <=> Acetyl phosphate. Sulfoacetaldehyde + Orthophosphate <=> Acetyl phosphate + Sulfite (R05651, EC 2.3.3.15). Catalysed by sulfoacetaldehyde acetyltransferase: xsc (HA399_12600).
  Phosphoenolpyruvate <=> Pyruvate. Nucleoside triphosphate + Pyruvate <=> NDP + Phosphoenolpyruvate (R02320, EC 2.7.1.40). Catalysed by pyruvate kinase: pyk.
  Itaconate <=> Itaconyl-CoA. ATP + Itaconate + CoA <=> ADP + Orthophosphate + Itaconyl-CoA (R02404, EC 6.2.1.5). Catalysed by succinyl-CoA synthetase alpha subunit: sucD; succinyl-CoA synthetase beta subunit: sucC.
  GTP <=> GMP. GTP + H2O <=> GMP + Diphosphate (R00426, EC 3.6.1.9). Catalysed by nucleoside triphosphate diphosphatase: mazG.
  GDP <=> GTP. GTP + Pyruvate <=> GDP + Phosphoenolpyruvate (R00430, EC 2.7.1.40). Catalysed by pyruvate kinase: pyk.
  Guanine <=> GMP. GMP + Diphosphate <=> Guanine + 5-Phospho-alpha-D-ribose 1-diphosphate (R01229, EC 2.4.2.22). Catalysed by xanthine phosphoribosyltransferase: gpt (HA399_11860).
  Xanthine <=> Xanthosine 5'-phosphate. Xanthosine 5'-phosphate + Diphosphate <=> Xanthine + 5-Phospho-alpha-D-ribose 1-diphosphate (R02142, EC 2.4.2.22). Catalysed by xanthine phosphoribosyltransferase: gpt.
  Tetrahydrofolate <=> 10-Formyltetrahydrofolate. 10-Formyltetrahydrofolate + H2O <=> Formate + Tetrahydrofolate (R00944, EC 3.5.1.10). Catalysed by formyltetrahydrofolate deformylase: purU (HA399_02270), purU (HA399_07245), purU (HA399_11730).
  ATP <=> AMP. ATP + H2O <=> AMP + Diphosphate (R00087, EC 3.6.1.9). Catalysed by nucleoside triphosphate diphosphatase: mazG.
  dATP <=> dADP. dATP + Pyruvate <=> dADP + Phosphoenolpyruvate (R01138, EC 2.7.1.40). Catalysed by pyruvate kinase: pyk.
  CTP <=> CMP. CTP + H2O <=> CMP + Diphosphate (R00515, EC 3.6.1.9, 3.6.1.-). Catalysed by nucleoside triphosphate diphosphatase: mazG; nucleoside triphosphate pyrophosphatase: maf (HA399_03395).
  Uroporphyrinogen I <=> Coproporphyrinogen I. Uroporphyrinogen I <=> Coproporphyrinogen I + 4 CO2 (R04972, EC 4.1.1.37). Catalysed by uroporphyrinogen decarboxylase: hemE.
  UMP <=> UTP. UTP + H2O <=> UMP + Diphosphate (R00662, EC 3.6.1.9, 3.6.1.-). Catalysed by nucleoside triphosphate diphosphatase: mazG; nucleoside triphosphate pyrophosphatase: maf.
  UMP <=> Uracil. UMP + Diphosphate <=> Uracil + 5-Phospho-alpha-D-ribose 1-diphosphate (R00966, EC 2.4.2.9). Catalysed by uracil phosphoribosyltransferase: upp (HA399_11815).
  L-Homocysteine <=> L-Methionine. S-Methyl-L-methionine + L-Homocysteine <=> 2 L-Methionine (R11063, EC 2.1.1.10). Catalysed by homocysteine S-methyltransferase: mmuM (HA399_09210).
  UDP-glucose <=> D-Glucose 1-phosphate. UDP-glucose + H2O <=> UMP + D-Glucose 1-phosphate (R00287, EC 3.6.1.9). Catalysed by nucleoside triphosphate diphosphatase: mazG.
  Nicotinate D-ribonucleotide <=> Deamino-NAD+. Deamino-NAD+ + H2O <=> AMP + Nicotinate D-ribonucleotide (R03004, EC 3.6.1.9). Catalysed by nucleoside triphosphate diphosphatase: mazG.
  dGDP <=> dGTP. dGTP + Pyruvate <=> dGDP + Phosphoenolpyruvate (R01858, EC 2.7.1.40). Catalysed by pyruvate kinase: pyk.
  dTTP <=> dTMP. dTTP + H2O <=> dTMP + Diphosphate (R11323, EC 3.6.1.9, 3.6.1.-). Catalysed by nucleoside triphosphate diphosphatase: mazG; nucleoside triphosphate pyrophosphatase: maf.
  3-Oxopimeloyl-CoA <=> Glutaryl-CoA. 3-Oxopimeloyl-CoA + CoA <=> Glutaryl-CoA + Acetyl-CoA (R05586, EC 2.3.1.16). Catalysed by acetyl-CoA acyltransferase: fadA.
  Urea <=> HCO3-. Urea + 2 H2O <=> HCO3- + 2 Ammonia (R13420, EC 3.5.1.5). Catalysed by urease subunit alpha: ureC (HA399_11005); urease subunit gamma: ureA (HA399_11015).
  Formaldehyde <=> Formate. Formaldehyde + NAD+ + H2O <=> Formate + NADH + H+ (R00604, EC 1.2.1.46). Catalysed by glutathione-independent formaldehyde dehydrogenase: fdhA (HA399_12115).
  L-Glutamate 5-semialdehyde <=> L-Glutamate. L-Glutamate 5-semialdehyde + NAD+ + H2O <=> L-Glutamate + NADH + H+ (R00245, EC 1.2.1.88). Catalysed by RHH-type transcriptional regulator, proline utilization regulon repressor / proline dehydrogenase / delta 1-pyrroline-5-carboxylate dehydrogenase: putA.
  Glutathione disulfide <=> Glutathione. 2 Glutathione + NADP+ <=> Glutathione disulfide + NADPH + H+ (R00115, EC 1.8.1.7). Catalysed by glutathione reductase (NADPH): gorA (HA399_08535).
  ITP <=> IMP. ITP + H2O <=> IMP + Diphosphate (R00720, EC 3.6.1.66, 3.6.1.8). Catalysed by nucleoside triphosphate diphosphatase: mazG.
  ITP <=> IDP. ATP + IDP <=> ADP + ITP (R00722, EC 2.7.4.6). Catalysed by nucleoside-diphosphate kinase: ndk.
  Nicotinamide D-ribonucleotide <=> NAD+. NAD+ + H2O <=> AMP + Nicotinamide D-ribonucleotide (R00103, EC 3.6.1.9). Catalysed by nucleoside triphosphate diphosphatase: mazG.
  (3R)-3-Hydroxyacyl-[acyl-carrier protein] <=> trans-2,3-Dehydroacyl-[acyl-carrier protein]. (3R)-3-Hydroxyacyl-[acyl-carrier protein] <=> trans-2,3-Dehydroacyl-[acyl-carrier protein] + H2O (R10208, EC 4.2.1.59). Catalysed by 3-hydroxyacyl-[acyl-carrier protein] dehydratase / trans-2-decenoyl-[acyl-carrier protein] isomerase: fabA.
  Carbamate <=> Carbamoyl phosphate. ATP + Carbamate <=> ADP + Carbamoyl phosphate (R01395, EC 6.3.5.5). Catalysed by carbamoyl-phosphate synthase large subunit: carB; carbamoyl-phosphate synthase small subunit: carA.
  Glutaminyl-tRNA <=> L-Glutamyl-tRNA(Gln). Glutaminyl-tRNA + L-Glutamate + Orthophosphate + ADP <=> L-Glutamyl-tRNA(Gln) + L-Glutamine + ATP + H2O (R03905, EC 6.3.5.7). Catalysed by aspartyl-tRNA(Asn)/glutamyl-tRNA(Gln) amidotransferase subunit B: gatB (HA399_03365).
  Acyl-[acyl-carrier protein] + Malonyl-[acyl-carrier protein] <=> 3-Oxoacyl-[acyl-carrier protein] + CO2 + Acyl-carrier protein (R02768, EC 2.3.1.179, 2.3.1.41). Catalysed by 3-oxoacyl-[acyl-carrier-protein] synthase I: fabB; 3-oxoacyl-[acyl-carrier-protein] synthase II: fabF.

Other genes on the map:
  atpE (HA399_17210): F-type H+-transporting ATPase subunit c [K02110]
  atpD (HA399_17185): F-type H+/Na+-transporting ATPase subunit beta [K02112; EC 7.1.2.2, 7.2.2.1]
  atpG (HA399_17190): F-type H+-transporting ATPase subunit gamma [K02115]
  ctaD (HA399_04805): cytochrome c oxidase subunit I [K02274; EC 7.1.1.9]

The pathway described above: Metabolic pathways - Cobetia sp. UIB-001
KEGG pathway cobu01100

Modules complete in this genome:
  De novo purine biosynthesis, PRPP + glutamine => IMP (M00048)
  Adenine ribonucleotide biosynthesis, IMP => ADP,ATP (M00049)
  Citrate cycle, first carbon oxidation, oxaloacetate => 2-oxoglutarate (M00010)
  Cytochrome c oxidase, prokaryotes (M00155)
  Isoleucine biosynthesis, threonine => 2-oxobutanoate => isoleucine (M00570)
  F-type ATPase, prokaryotes and chloroplasts (M00157)
  Proline degradation, proline => glutamate (M00970)
  UDP-GlcNAc biosynthesis, prokaryotes, Fru-6P => UDP-GlcNAc (M00909)
  UDP-MurNAc biosynthesis, Fru-6P => UDP-MurNAc (M00995)
